model_pulcherrima_curado (saranicolesousa/S4WC): Fatty acid elongation (part 2 of 2)
Organism: an organism or community that the file does not name
197 reactions and 8 genes.
The model file names no subsystems; reactions are grouped by the subsystem or pathway that their identifiers have in BiGG, VMH, KEGG or MetaCyc, so a group may be only a fragment of its pathway.

97. enoyl-CoA hydratase (4.2.1.17|4.2.1.74), EC 1.1.1.35, 2.3.1.16
   (2E,5Z)-octadienoyl-CoA + H2O + 2 H+ → (R)-3-hydroxy-(5Z)-octenoyl-CoA  (peroxisome)
   Genes: QBM87649.1 or QBM86190.1
   KEGG R02685

98. 3-hydroxyacyl-CoA dehydrogenase (1.1.1.35|1.1.1.211), EC 2.3.1.16
   (R)-3-hydroxy-(5Z)-octenoyl-CoA + NAD(1-) → 3-oxo-(5Z)-octenoyl-CoA + 3 H+ + NADH(2-)  (peroxisome)
   Genes: QBM86305.1 or QBM85731.1 or QBM88207.1
   KEGG R01778

99. 3-ketoacyl-CoA thiolase (2.3.1.16)
   3-oxo-(5Z)-octenoyl-CoA + coenzyme A(4-) → acetyl-CoA(4-) + (3Z)-hexenoyl-CoA  (peroxisome)
   Genes: QBM87649.1 or QBM86190.1
   KEGG R00391

100. enoyl-CoA hydratase (4.2.1.17|4.2.1.74), EC 1.1.1.35, 2.3.1.16
   (2E,5Z)-tetradecadienoyl-CoA + H2O → (R)-3-hydroxy-(5Z)-tetradecenoyl-CoA  (peroxisome)
   Genes: QBM87649.1 or QBM86190.1
   KEGG R02685

101. 3-hydroxyacyl-CoA dehydrogenase (1.1.1.35|1.1.1.211), EC 2.3.1.16
   (R)-3-hydroxy-(5Z)-tetradecenoyl-CoA + NAD(1-) → 3-oxo-(5Z)-tetradecenoyl-CoA + H+ + NADH(2-)  (peroxisome)
   Genes: QBM86305.1 or QBM85731.1 or QBM88207.1
   KEGG R01778

102. 3-ketoacyl-CoA thiolase (2.3.1.16)
   3-oxo-(5Z)-tetradecenoyl-CoA + coenzyme A(4-) → acetyl-CoA(4-) + (3Z)-dodecenoyl-CoA  (peroxisome)
   Genes: QBM87649.1 or QBM86190.1
   KEGG R00391

103. enoyl-CoA hydratase (4.2.1.17|4.2.1.74), EC 1.1.1.35, 2.3.1.16
   H2O + (2E)-hexacosenoyl-CoA → (R)-3-hydroxy-hexacosanoyl-CoA  (peroxisome)
   Genes: QBM87649.1 or QBM86190.1
   KEGG R02685

104. 3-hydroxyacyl-CoA dehydrogenase (1.1.1.35|1.1.1.211), EC 2.3.1.16
   (R)-3-hydroxy-hexacosanoyl-CoA + NAD(1-) → 3-oxo-hexacosanoyl-CoA(4-) + H+ + NADH(2-)  (peroxisome)
   Genes: QBM86305.1 or QBM85731.1 or QBM88207.1
   KEGG R01778

105. 3-ketoacyl-CoA thiolase (2.3.1.16)
   3-oxo-hexacosanoyl-CoA(4-) + coenzyme A(4-) → acetyl-CoA(4-) + tetracosanoyl-CoA  (peroxisome)
   Genes: QBM87649.1 or QBM86190.1
   KEGG R00391

106. enoyl-CoA hydratase (4.2.1.17|4.2.1.74), EC 1.1.1.35, 2.3.1.16
   (2E)-crotonoyl-CoA + H2O → (R)-3-hydroxy-butanoyl-CoA  (peroxisome)
   Genes: QBM87649.1 or QBM86190.1
   KEGG R02685

107. enoyl-CoA hydratase (4.2.1.17|4.2.1.74), EC 1.1.1.35, 2.3.1.16
   (2E)-icosenoyl-CoA + H2O → (R)-3-hydroxy-icosanoyl-CoA(4-)  (peroxisome)
   Genes: QBM87649.1 or QBM86190.1
   KEGG R02685

108. 3-hydroxyacyl-CoA dehydrogenase (1.1.1.35|1.1.1.211), EC 2.3.1.16
   (R)-3-hydroxy-icosanoyl-CoA(4-) + NAD(1-) → 3-oxo-icosanoyl-CoA(4-) + H+ + NADH(2-)  (peroxisome)
   Genes: QBM86305.1 or QBM85731.1 or QBM88207.1
   KEGG R01778

109. 3-ketoacyl-CoA thiolase (2.3.1.16)
   3-oxo-icosanoyl-CoA(4-) + coenzyme A(4-) → acetyl-CoA(4-) + stearoyl-CoA(4-)  (peroxisome)
   Genes: QBM87649.1 or QBM86190.1
   KEGG R00391

110. enoyl-CoA hydratase (4.2.1.17|4.2.1.74), EC 1.1.1.35, 2.3.1.16
   (2E)-hexenoyl-CoA + H2O → (R)-3-hydroxy-hexanoyl-CoA  (peroxisome)
   Genes: QBM87649.1 or QBM86190.1
   KEGG R02685

111. 3-hydroxyacyl-CoA dehydrogenase (1.1.1.35|1.1.1.211), EC 2.3.1.16
   (R)-3-hydroxy-hexanoyl-CoA + NAD(1-) → 3-oxo-hexanoyl-CoA + H+ + NADH(2-)  (peroxisome)
   Genes: QBM86305.1 or QBM85731.1 or QBM88207.1
   KEGG R01778

112. 3-ketoacyl-CoA thiolase (2.3.1.16)
   3-oxo-hexanoyl-CoA + coenzyme A(4-) → acetyl-CoA(4-) + butyryl-CoA(4-)  (peroxisome)
   Genes: QBM87649.1 or QBM86190.1
   KEGG R00391

113. enoyl-CoA hydratase (4.2.1.17|4.2.1.74), EC 1.1.1.35, 2.3.1.16
   H2O + (2E)-octenoyl-CoA + 2 H+ → (R)-3-hydroxy-octanoyl-CoA  (peroxisome)
   Genes: QBM87649.1 or QBM86190.1
   KEGG R02685

114. 3-hydroxyacyl-CoA dehydrogenase (1.1.1.35|1.1.1.211), EC 2.3.1.16
   (R)-3-hydroxy-octanoyl-CoA + NAD(1-) → 3-oxo-octanoyl-CoA + 3 H+ + NADH(2-)  (peroxisome)
   Genes: QBM86305.1 or QBM85731.1 or QBM88207.1
   KEGG R01778

115. 3-ketoacyl-CoA thiolase (2.3.1.16)
   3-oxo-octanoyl-CoA + coenzyme A(4-) → acetyl-CoA(4-) + hexanoyl-CoA(4-)  (peroxisome)
   Genes: QBM87649.1 or QBM86190.1
   KEGG R00391

116. enoyl-CoA hydratase (4.2.1.17|4.2.1.74), EC 1.1.1.35, 2.3.1.16
   (2E)-decenoyl-CoA + H2O → (R)-3-hydroxy-decanoyl-CoA  (mitochondrion)
   Genes: QBM87649.1 or QBM86190.1
   KEGG R02685

117. 3-hydroxyacyl-CoA dehydrogenase (1.1.1.35|1.1.1.211), EC 2.3.1.16
   (R)-3-hydroxy-decanoyl-CoA + NAD(1-) → 3-oxo-decanoyl-CoA + H+ + NADH(2-)  (mitochondrion)
   Genes: QBM86305.1 or QBM85731.1 or QBM88207.1
   KEGG R01778

118. enoyl-CoA hydratase (4.2.1.17|4.2.1.74), EC 1.1.1.35, 2.3.1.16
   (2E)-decenoyl-CoA + H2O → (R)-3-hydroxy-decanoyl-CoA  (peroxisome)
   Genes: QBM87649.1 or QBM86190.1
   KEGG R02685

119. 3-hydroxyacyl-CoA dehydrogenase (1.1.1.35|1.1.1.211), EC 2.3.1.16
   (R)-3-hydroxy-decanoyl-CoA + NAD(1-) → 3-oxo-decanoyl-CoA + H+ + NADH(2-)  (peroxisome)
   Genes: QBM86305.1 or QBM85731.1 or QBM88207.1
   KEGG R01778

120. 3-ketoacyl-CoA thiolase (2.3.1.16)
   3-oxo-decanoyl-CoA + coenzyme A(4-) → acetyl-CoA(4-) + octanoyl-CoA(4-)  (peroxisome)
   Genes: QBM87649.1 or QBM86190.1
   KEGG R00391

121. enoyl-CoA hydratase (4.2.1.17|4.2.1.74), EC 1.1.1.35, 2.3.1.16
   (2E)-dodecenoyl-CoA + H2O + 2 H+ → (R)-3-hydroxy-lauroyl-CoA  (mitochondrion)
   Genes: QBM87649.1 or QBM86190.1
   KEGG R02685

122. 3-hydroxyacyl-CoA dehydrogenase (1.1.1.35|1.1.1.211), EC 2.3.1.16
   (R)-3-hydroxy-lauroyl-CoA + NAD(1-) → 3-oxo-lauroyl-CoA + H+ + NADH(2-)  (mitochondrion)
   Genes: QBM86305.1 or QBM85731.1 or QBM88207.1
   KEGG R01778

123. enoyl-CoA hydratase (4.2.1.17|4.2.1.74), EC 1.1.1.35, 2.3.1.16
   (2E)-dodecenoyl-CoA + H2O + 2 H+ → (R)-3-hydroxy-lauroyl-CoA  (peroxisome)
   Genes: QBM87649.1 or QBM86190.1
   KEGG R02685

124. 3-hydroxyacyl-CoA dehydrogenase (1.1.1.35|1.1.1.211), EC 2.3.1.16
   (R)-3-hydroxy-lauroyl-CoA + NAD(1-) → 3-oxo-lauroyl-CoA + H+ + NADH(2-)  (peroxisome)
   Genes: QBM86305.1 or QBM85731.1 or QBM88207.1
   KEGG R01778

125. 3-ketoacyl-CoA thiolase (2.3.1.16)
   3-oxo-lauroyl-CoA + coenzyme A(4-) → acetyl-CoA(4-) + decanoyl-CoA  (peroxisome)
   Genes: QBM87649.1 or QBM86190.1
   KEGG R00391

126. enoyl-CoA hydratase (4.2.1.17|4.2.1.74), EC 1.1.1.35, 2.3.1.16
   H2O + (2E)-tetradecenoyl-CoA → (S)-3-hydroxytetradecanoyl-CoA  (mitochondrion)
   Genes: QBM87649.1 or QBM86190.1
   KEGG R02685

127. 3-hydroxyacyl-CoA dehydrogenase (1.1.1.35|1.1.1.211), EC 2.3.1.16
   (S)-3-hydroxytetradecanoyl-CoA + NAD(1-) → 3-oxo-tetradecanoyl-CoA + H+ + NADH(2-)  (mitochondrion)
   Genes: QBM86305.1 or QBM85731.1 or QBM88207.1
   KEGG R01778

128. enoyl-CoA hydratase (4.2.1.17|4.2.1.74), EC 1.1.1.35, 2.3.1.16
   H2O + (2E)-tetradecenoyl-CoA → (S)-3-hydroxytetradecanoyl-CoA  (peroxisome)
   Genes: QBM87649.1 or QBM86190.1
   KEGG R02685

129. 3-hydroxyacyl-CoA dehydrogenase (1.1.1.35|1.1.1.211), EC 2.3.1.16
   (S)-3-hydroxytetradecanoyl-CoA + NAD(1-) → 3-oxo-tetradecanoyl-CoA + H+ + NADH(2-)  (peroxisome)
   Genes: QBM86305.1 or QBM85731.1 or QBM88207.1
   KEGG R01778

130. 3-ketoacyl-CoA thiolase (2.3.1.16)
   3-oxo-tetradecanoyl-CoA + coenzyme A(4-) + 2 H+ → acetyl-CoA(4-) + dodecanoyl-CoA  (peroxisome)
   Genes: QBM87649.1 or QBM86190.1
   KEGG R00391

131. enoyl-CoA hydratase (4.2.1.17|4.2.1.74), EC 1.1.1.35, 2.3.1.16
   (2E)-hexadecenoyl-CoA + H2O → (R)-3-hydroxy-palmitoyl-CoA  (mitochondrion)
   Genes: QBM87649.1 or QBM86190.1
   KEGG R02685

132. 3-hydroxyacyl-CoA dehydrogenase (1.1.1.35|1.1.1.211), EC 2.3.1.16
   (R)-3-hydroxy-palmitoyl-CoA + NAD(1-) → 3-oxo-palmitoyl-CoA + H+ + NADH(2-)  (mitochondrion)
   Genes: QBM86305.1 or QBM85731.1 or QBM88207.1
   KEGG R01778

133. enoyl-CoA hydratase (4.2.1.17|4.2.1.74), EC 1.1.1.35, 2.3.1.16
   H2O + (2E)-hexadecenoyl-CoA → (R)-3-hydroxy-palmitoyl-CoA  (peroxisome)
   Genes: QBM87649.1 or QBM86190.1
   KEGG R02685

134. 3-hydroxyacyl-CoA dehydrogenase (1.1.1.35|1.1.1.211), EC 2.3.1.16
   (R)-3-hydroxy-palmitoyl-CoA + NAD(1-) → 3-oxo-palmitoyl-CoA + H+ + NADH(2-)  (peroxisome)
   Genes: QBM86305.1 or QBM85731.1 or QBM88207.1
   KEGG R01778

135. 3-ketoacyl-CoA thiolase (2.3.1.16)
   3-oxo-palmitoyl-CoA + coenzyme A(4-) → acetyl-CoA(4-) + myristoyl-CoA(4-)  (peroxisome)
   Genes: QBM87649.1 or QBM86190.1
   KEGG R00391

136. enoyl-CoA hydratase (4.2.1.17|4.2.1.74), EC 1.1.1.35, 2.3.1.16
   H2O + (2E)-octadecenoyl-CoA → (R)-3-hydroxy-stearoyl-CoA  (mitochondrion)
   Genes: QBM87649.1 or QBM86190.1
   KEGG R02685

137. 3-hydroxyacyl-CoA dehydrogenase (1.1.1.35|1.1.1.211), EC 2.3.1.16
   (R)-3-hydroxy-stearoyl-CoA + NAD(1-) → 3-oxo-stearoyl-CoA + H+ + NADH(2-)  (mitochondrion)
   Genes: QBM86305.1 or QBM85731.1 or QBM88207.1
   KEGG R01778

138. enoyl-CoA hydratase (4.2.1.17|4.2.1.74), EC 1.1.1.35, 2.3.1.16
   H2O + (2E)-octadecenoyl-CoA → (R)-3-hydroxy-stearoyl-CoA  (peroxisome)
   Genes: QBM87649.1 or QBM86190.1
   KEGG R02685

139. 3-hydroxyacyl-CoA dehydrogenase (1.1.1.35|1.1.1.211), EC 2.3.1.16
   (R)-3-hydroxy-stearoyl-CoA + NAD(1-) → 3-oxo-stearoyl-CoA + H+ + NADH(2-)  (peroxisome)
   Genes: QBM86305.1 or QBM85731.1 or QBM88207.1
   KEGG R01778

140. 3-ketoacyl-CoA thiolase (2.3.1.16)
   3-oxo-stearoyl-CoA + coenzyme A(4-) → acetyl-CoA(4-) + palmitoyl-CoA(4-)  (peroxisome)
   Genes: QBM87649.1 or QBM86190.1
   KEGG R00391

141. enoyl-CoA hydratase (4.2.1.17|4.2.1.74)
   (2E)-docosenoyl-CoA + H2O → (3S)-3-hydroxy-docosanoyl-CoA(4-)  (peroxisome)
   Genes: QBM88735.1
   KEGG R02685

142. 3-hydroxyacyl-CoA dehydrogenase (1.1.1.35|1.1.1.211), EC 2.3.1.16
   (3S)-3-hydroxy-docosanoyl-CoA(4-) + NAD(1-) → 3-oxo-docosanoyl-CoA(4-) + H+ + NADH(2-)  (peroxisome)
   Genes: QBM86305.1 or QBM85731.1 or QBM88207.1
   KEGG R01778

143. 3-ketoacyl-CoA thiolase (2.3.1.16)
   3-oxo-docosanoyl-CoA(4-) + coenzyme A(4-) → acetyl-CoA(4-) + icosanoyl-CoA(4-)  (peroxisome)
   Genes: QBM87649.1 or QBM86190.1
   KEGG R00391

144. enoyl-CoA hydratase (4.2.1.17|4.2.1.74)
   H2O + (2E)-tetracosenoyl-CoA → (R)-3-hydroxy-tetracosanoyl-CoA  (peroxisome)
   Genes: QBM88735.1
   KEGG R02685

145. 3-hydroxyacyl-CoA dehydrogenase (1.1.1.35|1.1.1.211), EC 2.3.1.16
   (R)-3-hydroxy-tetracosanoyl-CoA + NAD(1-) → 3-oxo-tetracosanoyl-CoA + H+ + NADH(2-)  (peroxisome)
   Genes: QBM86305.1 or QBM85731.1 or QBM88207.1
   KEGG R01778

146. 3-ketoacyl-CoA thiolase (2.3.1.16)
   3-oxo-tetracosanoyl-CoA + coenzyme A(4-) → acetyl-CoA(4-) + behenoyl-CoA(4-)  (peroxisome)
   Genes: QBM87649.1 or QBM86190.1
   KEGG R00391

147. enoyl-CoA hydratase (4.2.1.17|4.2.1.74)
   (2E,6Z)-tridecadienoyl-CoA + H2O + 2 H+ → (R)-3-hydroxy-(6Z)-tridecenoyl-CoA  (peroxisome)
   Genes: QBM88735.1
   KEGG R02685

148. 3-hydroxyacyl-CoA dehydrogenase (1.1.1.35|1.1.1.211), EC 2.3.1.16
   (R)-3-hydroxy-(6Z)-tridecenoyl-CoA + NAD(1-) → 3-oxo-(6Z)-tridecenoyl-CoA + 3 H+ + NADH(2-)  (peroxisome)
   Genes: QBM86305.1 or QBM85731.1 or QBM88207.1
   KEGG R01778

149. 3-ketoacyl-CoA thiolase (2.3.1.16)
   3-oxo-(6Z)-tridecenoyl-CoA + coenzyme A(4-) → (4Z)-undecenoyl-CoA + acetyl-CoA(4-)  (peroxisome)
   Genes: QBM87649.1 or QBM86190.1
   KEGG R00391

150. enoyl-CoA hydratase (4.2.1.17|4.2.1.74)
   (2E,8Z)-pentadecadienoyl-CoA + H2O → (R)-3-hydroxy-(8Z)-pentadecenoyl-CoA  (peroxisome)
   Genes: QBM88735.1
   KEGG R02685

151. 3-hydroxyacyl-CoA dehydrogenase (1.1.1.35|1.1.1.211), EC 2.3.1.16
   (R)-3-hydroxy-(8Z)-pentadecenoyl-CoA + NAD(1-) → 3-oxo-(8Z)-pentadecenoyl-CoA + H+ + NADH(2-)  (peroxisome)
   Genes: QBM86305.1 or QBM85731.1 or QBM88207.1
   KEGG R01778

152. 3-ketoacyl-CoA thiolase (2.3.1.16)
   3-oxo-(8Z)-pentadecenoyl-CoA + coenzyme A(4-) + 2 H+ → acetyl-CoA(4-) + (6Z)-tridecenoyl-CoA  (peroxisome)
   Genes: QBM87649.1 or QBM86190.1
   KEGG R00391

153. enoyl-CoA hydratase (4.2.1.17|4.2.1.74), EC 1.1.1.35, 2.3.1.16
   (2E,9Z)-tetradecadienoyl-CoA + H2O → (R)-3-hydroxy-(9Z)-tetradecenoyl-CoA  (peroxisome)
   Genes: QBM87649.1 or QBM86190.1
   KEGG R02685

154. 3-hydroxyacyl-CoA dehydrogenase (1.1.1.35|1.1.1.211), EC 2.3.1.16
   (R)-3-hydroxy-(9Z)-tetradecenoyl-CoA + NAD(1-) → 3-oxo-(9Z)-tetradecenoyl-CoA + H+ + NADH(2-)  (peroxisome)
   Genes: QBM86305.1 or QBM85731.1 or QBM88207.1
   KEGG R01778

155. 3-ketoacyl-CoA thiolase (2.3.1.16)
   3-oxo-(9Z)-tetradecenoyl-CoA + coenzyme A(4-) → acetyl-CoA(4-) + (7Z)-dodecenoyl-CoA  (peroxisome)
   Genes: QBM87649.1 or QBM86190.1
   KEGG R00391

156. enoyl-CoA hydratase (4.2.1.17|4.2.1.74), EC 1.1.1.35, 2.3.1.16
   (2E,7Z)-dodecadienoyl-CoA + H2O → (R)-3-hydroxy-(7Z)-dodecenoyl-CoA  (peroxisome)
   Genes: QBM87649.1 or QBM86190.1
   KEGG R02685

157. 3-hydroxyacyl-CoA dehydrogenase (1.1.1.35|1.1.1.211), EC 2.3.1.16
   (R)-3-hydroxy-(7Z)-dodecenoyl-CoA + NAD(1-) → 3-oxo-(7Z)-dodecenoyl-CoA + H+ + NADH(2-)  (peroxisome)
   Genes: QBM86305.1 or QBM85731.1 or QBM88207.1
   KEGG R01778

158. 3-ketoacyl-CoA thiolase (2.3.1.16)
   3-oxo-(7Z)-dodecenoyl-CoA + coenzyme A(4-) + 2 H+ → acetyl-CoA(4-) + (5Z)-decenoyl-CoA  (peroxisome)
   Genes: QBM87649.1 or QBM86190.1
   KEGG R00391

159. enoyl-CoA hydratase (4.2.1.17|4.2.1.74), EC 1.1.1.35, 2.3.1.16
   (2E,5Z)-decadienoyl-CoA + H2O + 2 H+ → (R)-3-hydroxy-(5Z)-decenoyl-CoA  (peroxisome)
   Genes: QBM87649.1 or QBM86190.1
   KEGG R02685

160. 3-hydroxyacyl-CoA dehydrogenase (1.1.1.35|1.1.1.211), EC 2.3.1.16
   (R)-3-hydroxy-(5Z)-decenoyl-CoA + NAD(1-) → 3-oxo-(5Z)-decenoyl-CoA + 3 H+ + NADH(2-)  (peroxisome)
   Genes: QBM86305.1 or QBM85731.1 or QBM88207.1
   KEGG R01778

161. 3-ketoacyl-CoA thiolase (2.3.1.16)
   3-oxo-(5Z)-decenoyl-CoA + coenzyme A(4-) → acetyl-CoA(4-) + (3Z)-octenoyl-CoA  (peroxisome)
   Genes: QBM87649.1 or QBM86190.1
   KEGG R00391

162. enoyl-CoA hydratase (4.2.1.17|4.2.1.74), EC 1.1.1.35, 2.3.1.16
   (2E,10Z)-heptadecadienoyl-CoA + H2O → (R)-3-hydroxy-(10Z)-heptadecenoyl-CoA  (peroxisome)
   Genes: QBM87649.1 or QBM86190.1
   KEGG R02685

163. 3-hydroxyacyl-CoA dehydrogenase (1.1.1.35|1.1.1.211), EC 2.3.1.16
   (R)-3-hydroxy-(10Z)-heptadecenoyl-CoA + NAD(1-) → 3-oxo-(10Z)-heptadecenoyl-CoA + H+ + NADH(2-)  (peroxisome)
   Genes: QBM86305.1 or QBM85731.1 or QBM88207.1
   KEGG R01778

164. 3-ketoacyl-CoA thiolase (2.3.1.16)
   3-oxo-(10Z)-heptadecenoyl-CoA + coenzyme A(4-) → acetyl-CoA(4-) + (8Z)-pentadecenoyl-CoA  (peroxisome)
   Genes: QBM87649.1 or QBM86190.1
   KEGG R00391

165. enoyl-CoA hydratase (4.2.1.17|4.2.1.74), EC 1.1.1.35, 2.3.1.16
   (2E,4E)-undecadienoyl-CoA + H2O + 2 H+ → (R)-3-hydroxy-(4E)-undecenoyl-CoA  (peroxisome)
   Genes: QBM87649.1 or QBM86190.1
   KEGG R02685

166. 3-hydroxyacyl-CoA dehydrogenase (1.1.1.35|1.1.1.211), EC 2.3.1.16
   (R)-3-hydroxy-(4E)-undecenoyl-CoA + NAD(1-) → 3-oxo-(4E)-undecenoyl-CoA + H+ + NADH(2-)  (peroxisome)
   Genes: QBM86305.1 or QBM85731.1 or QBM88207.1
   KEGG R01778

167. 3-ketoacyl-CoA thiolase (2.3.1.16)
   3-oxo-(4E)-undecenoyl-CoA + coenzyme A(4-) → acetyl-CoA(4-) + (2E)-nonenoyl-CoA + 2 H+  (peroxisome)
   Genes: QBM87649.1 or QBM86190.1
   KEGG R00391

168. enoyl-CoA hydratase (4.2.1.17|4.2.1.74), EC 1.1.1.35, 2.3.1.16
   H2O + (2E)-nonenoyl-CoA → (R)-3-hydroxy-nonanoyl-CoA  (peroxisome)
   Genes: QBM87649.1 or QBM86190.1
   KEGG R02685

169. 3-hydroxyacyl-CoA dehydrogenase (1.1.1.35|1.1.1.211), EC 2.3.1.16
   (R)-3-hydroxy-nonanoyl-CoA + NAD(1-) → 3-oxo-nonanoyl-CoA + H+ + NADH(2-)  (peroxisome)
   Genes: QBM86305.1 or QBM85731.1 or QBM88207.1
   KEGG R01778

170. 3-ketoacyl-CoA thiolase (2.3.1.16)
   3-oxo-nonanoyl-CoA + coenzyme A(4-) → acetyl-CoA(4-) + heptanoyl-CoA  (peroxisome)
   Genes: QBM87649.1 or QBM86190.1
   KEGG R00391

171. enoyl-CoA hydratase (4.2.1.17|4.2.1.74), EC 1.1.1.35, 2.3.1.16
   (2E,10E)-heptadecadienoyl-CoA + H2O → (R)-3-hydroxy-(10E)-heptadecenoyl-CoA  (peroxisome)
   Genes: QBM87649.1 or QBM86190.1
   KEGG R02685

172. 3-hydroxyacyl-CoA dehydrogenase (1.1.1.35|1.1.1.211), EC 2.3.1.16
   (R)-3-hydroxy-(10E)-heptadecenoyl-CoA + NAD(1-) → 3-oxo-(10E)-heptadecenoyl-CoA + H+ + NADH(2-)  (peroxisome)
   Genes: QBM86305.1 or QBM85731.1 or QBM88207.1
   KEGG R01778

173. 3-ketoacyl-CoA thiolase (2.3.1.16)
   3-oxo-(10E)-heptadecenoyl-CoA + coenzyme A(4-) → acetyl-CoA(4-) + (8E)-pentadecenoyl-CoA  (peroxisome)
   Genes: QBM87649.1 or QBM86190.1
   KEGG R00391

174. enoyl-CoA hydratase (4.2.1.17|4.2.1.74), EC 1.1.1.35, 2.3.1.16
   (2E,8E)-pentadecadienoyl-CoA + H2O → (R)-3-hydroxy-(8E)-pentadecenoyl-CoA  (peroxisome)
   Genes: QBM87649.1 or QBM86190.1
   KEGG R02685

175. 3-hydroxyacyl-CoA dehydrogenase (1.1.1.35|1.1.1.211), EC 2.3.1.16
   (R)-3-hydroxy-(8E)-pentadecenoyl-CoA + NAD(1-) → 3-oxo-(8E)-pentadecenoyl-CoA + H+ + NADH(2-)  (peroxisome)
   Genes: QBM86305.1 or QBM85731.1 or QBM88207.1
   KEGG R01778

176. 3-ketoacyl-CoA thiolase (2.3.1.16)
   3-oxo-(8E)-pentadecenoyl-CoA + coenzyme A(4-) → acetyl-CoA(4-) + (6E)-tridecenoyl-CoA  (peroxisome)
   Genes: QBM87649.1 or QBM86190.1
   KEGG R00391

177. enoyl-CoA hydratase (4.2.1.17|4.2.1.74), EC 1.1.1.35, 2.3.1.16
   (2E,6E)-tridecadienoyl-CoA + H2O → (R)-3-hydroxy-(6E)-tridecenoyl-CoA  (peroxisome)
   Genes: QBM87649.1 or QBM86190.1
   KEGG R02685

178. 3-hydroxyacyl-CoA dehydrogenase (1.1.1.35|1.1.1.211), EC 2.3.1.16
   (R)-3-hydroxy-(6E)-tridecenoyl-CoA + NAD(1-) → 3-oxo-(6E)-tridecenoyl-CoA + H+ + NADH(2-)  (peroxisome)
   Genes: QBM86305.1 or QBM85731.1 or QBM88207.1
   KEGG R01778

179. 3-ketoacyl-CoA thiolase (2.3.1.16)
   3-oxo-(6E)-tridecenoyl-CoA + coenzyme A(4-) → (4E)-undecenoyl-CoA + acetyl-CoA(4-)  (peroxisome)
   Genes: QBM87649.1 or QBM86190.1
   KEGG R00391

180. enoyl-CoA hydratase (4.2.1.17|4.2.1.74), EC 1.1.1.35, 2.3.1.16
   H2O + (2E)-pentenoyl-CoA → (R)-3-hydroxy-pentanoyl-CoA  (peroxisome)
   Genes: QBM87649.1 or QBM86190.1
   KEGG R02685

181. 3-hydroxyacyl-CoA dehydrogenase (1.1.1.35|1.1.1.211), EC 2.3.1.16
   (R)-3-hydroxy-pentanoyl-CoA + NAD(1-) → 3-oxo-pentanoyl-CoA + H+ + NADH(2-)  (peroxisome)
   Genes: QBM86305.1 or QBM85731.1 or QBM88207.1
   KEGG R01778

182. 3-ketoacyl-CoA thiolase (2.3.1.16)
   3-oxo-pentanoyl-CoA + coenzyme A(4-) → propionyl-CoA(4-) + acetyl-CoA(4-)  (peroxisome)
   Genes: QBM87649.1 or QBM86190.1
   KEGG R00391

183. enoyl-CoA hydratase (4.2.1.17|4.2.1.74), EC 1.1.1.35, 2.3.1.16
   H2O + (2E)-heptenoyl-CoA + 2 H+ → (R)-3-hydroxy-heptanoyl-CoA  (peroxisome)
   Genes: QBM87649.1 or QBM86190.1
   KEGG R02685

184. 3-hydroxyacyl-CoA dehydrogenase (1.1.1.35|1.1.1.211), EC 2.3.1.16
   (R)-3-hydroxy-heptanoyl-CoA + NAD(1-) → 3-oxo-heptanoyl-CoA + H+ + NADH(2-)  (peroxisome)
   Genes: QBM86305.1 or QBM85731.1 or QBM88207.1
   KEGG R01778

185. 3-ketoacyl-CoA thiolase (2.3.1.16)
   3-oxo-heptanoyl-CoA + coenzyme A(4-) → acetyl-CoA(4-) + pentanoyl-CoA(4-)  (peroxisome)
   Genes: QBM87649.1 or QBM86190.1
   KEGG R00391

186. enoyl-CoA hydratase (4.2.1.17|4.2.1.74), EC 1.1.1.35, 2.3.1.16
   H2O + (2E)-undecenoyl-CoA → (R)-3-hydroxy-undecanoyl-CoA  (peroxisome)
   Genes: QBM87649.1 or QBM86190.1
   KEGG R02685

187. 3-hydroxyacyl-CoA dehydrogenase (1.1.1.35|1.1.1.211), EC 2.3.1.16
   (R)-3-hydroxy-undecanoyl-CoA + NAD(1-) → 3-oxo-undecanoyl-CoA + H+ + NADH(2-)  (peroxisome)
   Genes: QBM86305.1 or QBM85731.1 or QBM88207.1
   KEGG R01778

188. 3-ketoacyl-CoA thiolase (2.3.1.16)
   3-oxo-undecanoyl-CoA + coenzyme A(4-) → acetyl-CoA(4-) + nonanoyl-CoA  (peroxisome)
   Genes: QBM87649.1 or QBM86190.1
   KEGG R00391

189. enoyl-CoA hydratase (4.2.1.17|4.2.1.74), EC 1.1.1.35, 2.3.1.16
   H2O + (2E)-tridecenoyl-CoA → (R)-3-hydroxy-tridecanoyl-CoA  (peroxisome)
   Genes: QBM87649.1 or QBM86190.1
   KEGG R02685

190. 3-hydroxyacyl-CoA dehydrogenase (1.1.1.35|1.1.1.211), EC 2.3.1.16
   (R)-3-hydroxy-tridecanoyl-CoA + NAD(1-) → 3-oxo-tridecanoyl-CoA + H+ + NADH(2-)  (peroxisome)
   Genes: QBM86305.1 or QBM85731.1 or QBM88207.1
   KEGG R01778

191. 3-ketoacyl-CoA thiolase (2.3.1.16)
   3-oxo-tridecanoyl-CoA + coenzyme A(4-) → acetyl-CoA(4-) + undecanoyl-CoA  (peroxisome)
   Genes: QBM87649.1 or QBM86190.1
   KEGG R00391

192. enoyl-CoA hydratase (4.2.1.17|4.2.1.74), EC 1.1.1.35, 2.3.1.16
   H2O + (2E)-pentadecenoyl-CoA → (R)-3-hydroxy-pentadecanoyl-CoA  (peroxisome)
   Genes: QBM87649.1 or QBM86190.1
   KEGG R02685

193. 3-hydroxyacyl-CoA dehydrogenase (1.1.1.35|1.1.1.211), EC 2.3.1.16
   (R)-3-hydroxy-pentadecanoyl-CoA + NAD(1-) → 3-oxo-pentadecanoyl-CoA + H+ + NADH(2-)  (peroxisome)
   Genes: QBM86305.1 or QBM85731.1 or QBM88207.1
   KEGG R01778

194. 3-ketoacyl-CoA thiolase (2.3.1.16)
   3-oxo-pentadecanoyl-CoA + coenzyme A(4-) → acetyl-CoA(4-) + tridecanoyl-CoA  (peroxisome)
   Genes: QBM87649.1 or QBM86190.1
   KEGG R00391

195. enoyl-CoA hydratase (4.2.1.17|4.2.1.74), EC 1.1.1.35, 2.3.1.16
   H2O + (2E)-heptadecenoyl-CoA → (R)-3-hydroxy-heptadecanoyl-CoA  (peroxisome)
   Genes: QBM87649.1 or QBM86190.1
   KEGG R02685

196. 3-hydroxyacyl-CoA dehydrogenase (1.1.1.35|1.1.1.211), EC 2.3.1.16
   (R)-3-hydroxy-heptadecanoyl-CoA + NAD(1-) → 3-oxo-heptadecanoyl-CoA + H+ + NADH(2-)  (peroxisome)
   Genes: QBM86305.1 or QBM85731.1 or QBM88207.1
   KEGG R01778

197. 3-ketoacyl-CoA thiolase (2.3.1.16)
   3-oxo-heptadecanoyl-CoA + coenzyme A(4-) → acetyl-CoA(4-) + pentadecanoyl-CoA  (peroxisome)
   Genes: QBM87649.1 or QBM86190.1
   KEGG R00391